AGORA2 Bacillus thuringiensis serovar tochigiensis BGSC 4Y1, a genome-scale metabolic model of Bacillus thuringiensis serovar tochigiensis BGSC 4Y1: subsystems with one or two reactions

Benzoate degradation
1. 4-oxalocrotonate tautomerase, EC 5.3.2.6
   2-Hydroxymuconate <-> 4-Oxalocrotonate  (cytosol)
   Genes: BTHUR0001_RS26875 or BTHUR0001_RS08655 or BTHUR0001_RS15690

Carbon fixation pathways in prokaryotes
1. 3-Hydroxypropionyl-CoA hydro-lyase
   3-hydroxypropanoyl-CoA(4-) <-> H2O + acryloyl-CoA(4-)  (cytosol)
   Genes: BTHUR0001_RS22445

Aminobenzoate degradation
1. 4-Nitrophenyl phosphate phosphohydrolase, EC 3.1.3.1, 3.1.3.2, 3.1.3.41
   4-nitrophenyl phosphate(2-) + H2O -> H+ + phosphate + 4-Hydroxynitrobenzene, p-Nitrophenol  (cytosol)
   Genes: BTHUR0001_RS14080 or BTHUR0001_RS21560
2. Acylamide aminohydrolase, EC 3.5.1.4
   Benzamide + H2O -> benzoate + Ammonium  (cytosol)
   Genes: BTHUR0001_RS19660

Pentose and glucuronate interconversions
1. L-arabinitol:NADP oxidoreductase, EC 1.1.1.21
   L-arabinitol + NADP+ <-> L-arabinose + H+ + NADPH  (cytosol)
   Genes: BTHUR0001_RS20000 or BTHUR0001_RS15700 or BTHUR0001_RS00965 or BTHUR0001_RS25050
2. UDPglucoseNAD+ oxidoreductase, EC 1.1.1.22
   H2O + 2 NAD+ + UDPglucose <-> 3 H+ + 2 NADH + UDP-D-glucuronate  (cytosol)

Phosphonate and phosphinate metabolism
1. 2 aminoethylphosphonate pyruvate transaminase, EC 2.6.1.37
   (2-Aminoethyl)phosphonate + Pyruvate -> L-alanine + Phosphonoacetaldehyde  (cytosol)
   Genes: BTHUR0001_RS06300

Glutathione metabolism
1. Alanyl Aminopeptidase (Cys-Gly), EC 3.4.11.1, 3.4.11.2, 3.4.11.23, 3.4.13.-, 3.4.13.18
   L-cysteinylglycine + H2O -> L-cysteine + Glycine  (cytosol)
   Genes: (BTHUR0001_RS00450 or BTHUR0001_RS07715 or BTHUR0001_RS26180) or BTHUR0001_RS24360 or BTHUR0001_RS20395 or BTHUR0001_RS11575
2. Gamma-glutamyltransferase, EC 2.3.2.2
   L-cysteinylglycine + L-glutamate -> Reduced glutathione + H2O  (cytosol)

Nucleotide sugar metabolism
1. Glucose-1-Phosphate Thymidylyltransferase, EC 2.7.7.24
   dTTP + D-Glucose 1-phosphate + H+ -> dTDP-glucose(2-) + Diphosphate  (cytosol)
   Genes: BTHUR0001_RS05665
2. DTDPglucose 4, 6-Dehydratase, EC 4.2.1.46
   dTDP-glucose(2-) -> dTDP-4-dehydro-6-deoxy-alpha-D-glucose(2-) + H2O  (cytosol)
   Genes: BTHUR0001_RS02330

tRNA Charging
1. glutamyl-tRNA reductase, EC 1.2.1.70
   L-Glutamyl-tRNA(Glu) + H+ + NADPH -> L-Glutamate 1-semialdehyde + NADP+ + tRNA (Glu)  (cytosol)
   Genes: BTHUR0001_RS22155
2. Glutamyl-tRNA synthetase, EC 6.1.1.17
   ATP + L-glutamate + tRNA (Glu) -> AMP + L-Glutamyl-tRNA(Glu) + Diphosphate  (cytosol)
   Genes: BTHUR0001_RS00675

Lipopolysaccharide biosynthesis
1. D-glycero-D-manno-heptose 1,7-bisphosphate phosphatase, EC 3.1.3.82, 3.1.3.83
   D-Glycero-D-manno-heptose 1,7-bisphosphate + H2O -> D-Glycero-D-manno-heptose 1-phosphate + phosphate  (cytosol)
   Genes: BTHUR0001_RS10310 or BTHUR0001_RS28050
2. dTDP-4-dehydrorhamnose reductase, reversible, EC 1.1.1.133
   dTDP-4-dehydro-6-deoxy-L-mannose(2-) + H+ + NADPH <-> dTDP-L-rhamnose + NADP+  (cytosol)
   Genes: BTHUR0001_RS05650

Ascorbate and aldarate metabolism
1. L-gulono-1,4-lactone oxidase (EC 1.1.3.8)
   L-ascorbate + H+ <-> L-xylo-Hexulonolactone  (cytosol)
   Genes: BTHUR0001_RS03160
2. L-gulono-1,4-lactone oxidase (EC 1.1.3.8)
   L-gulono-1,4-lactone + O2 -> Hydrogen peroxide + L-xylo-Hexulonolactone  (cytosol)
   Genes: BTHUR0001_RS03160

Miscellaneous
1. Carboxylic Acid Dissociation, EC 4.2.1.1
   CO2 + H2O <-> H+ + Bicarbonate  (cytosol)
   Genes: BTHUR0001_RS14760 or BTHUR0001_RS23780

Biosynthesis of siderophore group nonribosomal peptides
1. isochorismatase, EC 3.3.2.1
   H2O + Isochorismate -> 2,3-Dihydro-2,3-dihydroxybenzoate + Pyruvate  (cytosol)
   Genes: BTHUR0001_RS21040 or BTHUR0001_RS07580 or BTHUR0001_RS30150 or BTHUR0001_RS15355 or BTHUR0001_RS01555
2. Isochorismate pyruvate-lyase (salicylate-forming), EC 4.1.99.-
   Isochorismate -> Pyruvate + Salicylic acid, o-Hydroxybenzoic acid  (cytosol)
   Genes: BTHUR0001_RS20360

Squalene and cholesterol synthesis
1. Isopentenyl-Diphosphate D-Isomerase, EC 5.3.3.2
   Isopentenyl diphosphate <-> Dimethylallyl diphosphate  (cytosol)
   Genes: BTHUR0001_RS07180

Nitrogen metabolism
1. nitric oxide dioxygenase, EC 1.14.12.17
   NADH + 2 Nitric oxide + 2 O2 -> H+ + NAD+ + 2 Nitrate  (cytosol)
   Genes: BTHUR0001_RS06920
2. nitric oxide dioxygenase, EC 1.14.12.17
   NADPH + 2 Nitric oxide + 2 O2 -> H+ + NADP+ + 2 Nitrate  (cytosol)
   Genes: BTHUR0001_RS06920

Naphthalene degradation
1. Spore photoproduct lyase (EC 4.1.99.-)
   2-Methylnaphthalene + Fumarate -> Naphthyl-2-methyl-succinic acid  (cytosol)
   Genes: BTHUR0001_RS20360
2. Acetyl-CoA:acetoacetyl-CoA transferase, alpha subunit (EC 2.8.3.8), EC 2.8.3.-
   Naphthyl-2-methyl-succinic acid + Succinyl-CoA <-> Naphthyl-2-methyl-succinyl-CoA + Succinate  (cytosol)
   Genes: BTHUR0001_RS10650 and BTHUR0001_RS10655

Aminophosphonate metabolism
1. phosphonoacetaldehyde hydrolase, EC 3.11.1.1
   H2O + Phosphonoacetaldehyde -> Acetaldehyde + phosphate  (cytosol)
   Genes: BTHUR0001_RS06295

Oxidative phosphorylation
1. Inorganic Diphosphatase, EC 3.6.1.1
   H2O + Diphosphate -> H+ + 2 phosphate  (cytosol)
   Genes: BTHUR0001_RS13240

Lipoate metabolism
1. RE1944, EC 2.3.1.65
   ATP + Lipoate <-> lipoyl-AMP(1-) + Diphosphate  (cytosol)
   Genes: BTHUR0001_RS05520

Methane metabolism
1. S-(hydroxymethyl)glutathione:NADP+ oxidoreductase, EC 1.1.1.284
   S-(hydroxymethyl)glutathione(1-) + NADP+ <-> S-formylglutathionate(1-) + H+ + NADPH  (cytosol)
   Genes: BTHUR0001_RS14575

Plant polysaccharide degradation
1. sucrose hydrolyzing enzyme, EC 3.2.1.26
   H2O + Sucrose -> D-Fructose + D-glucose  (cytosol)
   Genes: BTHUR0001_RS19560

Others
1. Peptide-methionine thioredoxin-disulfide S-oxidoreductase
   H2O + Peptide-L-methionine + Oxidized thioredoxin <-> Peptide-L-methionine (R)-S-oxide + Reduced thioredoxin  (cytosol)
   Genes: BTHUR0001_RS26585